One subsystem of 888727.210 (emmamglass/PATHGENN), a genome-scale metabolic model of Eubacterium sulci ATCC 35585: 4 reactions and 3 genes.
The model file names no subsystems; reactions are grouped by the subsystem or pathway that their identifiers have in BiGG, VMH, KEGG or MetaCyc, so a group may be only a fragment of its pathway.
Gene identifiers with a prefix, such as mfol:DXT68_14260, appear to be sequence matches in KEGG and can belong to other species.

- D-Glucoside + H2O <-> D-Glucose + ROH in the cytosol. D-Glucoside glucohydrolase (EC 3.2.1.21), encoded by mfol:DXT68_14260.
- CELB + H2O <-> 2 beta-D-Glucose in the cytosol. Cellobiose Glucohydrolase (EC 3.2.1.21), encoded by mfol:DXT68_14260.
- beta-D-Glucose 1-phosphate <-> beta-D-Glucose 6-phosphate in the cytosol. beta-D-Glucose 1-phosphate 1,6-phosphomutase (EC 5.4.2.6), encoded by aarg:Aargi30884_05980.
- ATP + Glucose-1-phosphate -> ADPglucose + PPi in the cytosol. Adenosine Diphosphate Glucose Pyrophosphorylase (EC 2.7.7.27), encoded by spon:HME9304_00711.

Subsystem: Starch and sucrose metabolism